EMBL GEMs Bacteroides caccae ATCC 43185, a genome-scale metabolic model of Bacteroides caccae ATCC 43185: subsystems with one or two reactions
The model file names no subsystems; reactions are grouped by the subsystem or pathway that their identifiers have in BiGG, VMH, KEGG or MetaCyc, so a group may be only a fragment of its pathway.

1. 2 succinyl 6 hydroxy 2 4 cyclohexadiene 1 carboxylate synthase, EC 2.2.1.9, 2.5.1.64, 4.1.1.71
   2-Oxoglutarate + H+ + Isochorismate → 2-Succinyl-6-hydroxy-2,4-cyclohexadiene-1-carboxylate + CO2 + Pyruvate  (cytosol)
   Genes: WP_005677662.1
Subsystem: Ubiquinone and other terpenoid-quinone biosynthesis

1. 4 carboxy 2 hydroxymuconate 6 semialdehyde dehydrogenase, EC 1.2.1.60
   H2O + NAD+ + 2-Hydroxy-5-carboxymethylmuconate-Semialdehyde → 2 H+ + NADH + 5-Carboxymethyl-2-hydroxymuconate  (cytosol)
2. 2-hydroxyhepta-2,4-diene-1,7-dioate isomerase
   2-Hydroxyhepta-2-4-dienedioate ⇌ 2-Oxohept-3-ene-1,7-dioate  (cytosol)
   Genes: WP_005679157.1
Subsystem: Tyrosine metabolism

1. Acetyl-CoA synthase (propionate), EC 6.2.1.17
   ATP + CoA + Propionate (n-C3:0) → AMP + Propanoyl-CoA + Diphosphate  (cytosol)
   Genes: WP_005679047.1
2. Propionyl-CoA carboxylase, EC 6.4.1.3
   ATP + Bicarbonate + Propanoyl-CoA → ADP + H+ + (S)-Methylmalonyl-CoA + Phosphate  (cytosol)
   Genes: WP_005678001.1 and WP_005679512.1
Subsystem: Propanoate metabolism

1. Adenylate kinase (d form)
   DAMP + DATP ⇌ 2 DADP  (cytosol)
   Genes: WP_005679368.1
2. Sulfate adenylyltransferase, EC 2.7.7.4
   ATP + H+ + Sulfate → Adenosine 5'-phosphosulfate + Diphosphate  (cytosol)
   Genes: WP_005677885.1 and WP_005677887.1
Subsystem: Nucleotides

1. 4 amino 5 hydroxymethyl 2 methylpyrimidine synthetase
   5-amino-1-(5-phospho-D-ribosyl)imidazole + H2O → 4-Amino-5-hydroxymethyl-2-methylpyrimidine + Glycolaldehyde + 0.5 O2 + Phosphate  (cytosol)
   Genes: WP_005676167.1
Subsystem: Coenzymes and prosthetic groups

1. Phosphoribosylaminoimidazole carboxylase, EC 4.1.1.21
   5-amino-1-(5-phospho-D-ribosyl)imidazole + CO2 ⇌ 5-amino-1-(5-phospho-D-ribosyl)imidazole-4-carboxylate + H+  (cytosol)
   Genes: WP_004296231.1
Subsystem: IMP Biosynthesis

1. Alcohol dehydrogenase  glycerol  NADP, EC 1.1.1.72
   D-Glyceraldehyde + H+ + NADPH → Glycerol + NADP+  (cytosol)
   Genes: WP_005675768.1
Subsystem: Glycerolipid metabolism

1. Aldehyde dehydrogenase (indole-3-acetaldehyde, NAD), EC 1.2.1.3
   H2O + NAD+ + Indole 3 acetaldehyde → 2 H+ + NADH + Indole 3 acetate  (cytosol)
Subsystem: Tryptophan metabolism

1. Allantoin transport in via proton symport
   Allantoin [extracellular space] + H+ [extracellular space] ⇌ Allantoin [cytosol] + H+ [cytosol]
2. Nucleoside diphosphate kinase  ATPIDP, EC 2.7.4.6
   ATP + IDP → ADP + ITP  (cytosol)
   Genes: WP_005679201.1
Subsystem: Purine metabolism

1. Anthranilate synthase 2, EC 4.1.3.27
   Chorismate + Ammonium → Anthranilate + H+ + H2O + Pyruvate  (cytosol)
   Genes: WP_005675661.1 and WP_005675946.1
Subsystem: Phenylalanine, tyrosine and tryptophan biosynthesis

1. Aspartate 4-decarboxylase, EC 4.1.1.12
   L-Aspartate + H+ → L-Alanine + CO2  (cytosol)
   Genes: WP_005676075.1
Subsystem: Alanine, aspartate and glutamate metabolism

1. Beta-glucosidase, EC 3.2.1.74
   H2O + Cellobiose → 2 D-Glucose  (cytosol)
   Genes: WP_004323717.1 or WP_005679392.1
2. Alpha glucosidase, EC 3.2.1.20
   H2O + Maltose → 2 D-Glucose  (cytosol)
   Genes: WP_005678735.1
Subsystem: Starch and sucrose metabolism

1. Benzoylsuccinyl-CoA thiolase
   CoA + 4 H+ + O-Succinylbenzoyl-CoA ⇌ Succinyl-CoA + Benzoyl-CoA  (cytosol)
2. Succinyl:benzoate CoA transferase
   4 H+ + Succinyl-CoA + Benzoate ⇌ Succinate + Benzoyl-CoA  (cytosol)
Subsystem: Aromatic Compound degradation

1. Celluase
   2 H2O + Cellulose (n=6 repeating units) → 3 Cellobiose  (cytosol)
Subsystem: Cellulose Metabolism

1. CHOLINE-SULFATASE-RXN, EC 3.1.6.6
   H2O + Choline sulfate → Choline + H+ + Sulfate  (cytosol)
   Genes: WP_005676686.1
Subsystem: Alternate Carbon and Nitrogen source, Amines and Polyamines Metabolism

1. Palmitoyl CoA desaturase  n C160CoA   n C161CoA, EC 1.14.19.1
   H+ + NADPH + O2 + Palmitoyl-CoA (n-C16:0CoA) → 2 H2O + Hexadecenoyl-CoA (n-C16:1CoA) + NADP+  (cytosol)
Subsystem: Fatty Acid Metabolism

1. Dihydrodipicolinate reductase (NADH) reversible, EC 1.3.1.26
   2,3-Dihydrodipicolinate + H+ + NADH ⇌ NAD+ + 2,3,4,5-Tetrahydrodipicolinate  (cytosol)
   Genes: WP_005676927.1
Subsystem: Lysine biosynthesis

1. GTP cyclohydrolase II
   GTP + 3 H2O → Formate + 2 H+ + Diphosphate + 2 5 Diamino 6 hydroxy 4 5 phosphoribosylamino pyrimidine  (cytosol)
   Genes: WP_005682572.1
2. Diaminohydroxyphosphoribosylaminopyrimidine deaminase
   H+ + H2O + 2 5 Diamino 6 hydroxy 4 5 phosphoribosylamino pyrimidine → 5-Amino-6-(5'-phosphoribosylamino)uracil + Ammonium  (cytosol)
   Genes: WP_005679009.1
Subsystem: Riboflavin metabolism

1. Dihydrouracil dehydrogenase (NADP), EC 1.3.1.2
   5,6-dihydrouracil + NADP+ ⇌ H+ + NADPH + Uracil  (cytosol)
   Genes: WP_005678167.1
Subsystem: Pyrimidine catabolism

1. FMN dependent monooxygenase  isethionate
   O2 + Flavin mononucleotide reduced + Isethionate → FMN + Glycolaldehyde + H+ + H2O + Sulfite  (cytosol)
Subsystem: Phosphate and sulfur

1. FRDO, EC 1.18.1.2
   NADP+ + Reduced ferredoxin ⇌ H+ + NADPH + Oxidized ferredoxin  (cytosol)
   Genes: WP_005675235.1 and WP_005675236.1
Subsystem: Respiratory chain

1. Glycine-cleavage complex, EC 1.4.4.2
   Glycine + H+ + Lipoylprotein → CO2 + S Aminomethyldihydrolipoylprotein  (cytosol)
   Genes: WP_005676321.1
Subsystem: Glycine, serine and threonine metabolism

1. Glycine cleavage complex, EC 2.1.2.10
   5,6,7,8-Tetrahydrofolate + S Aminomethyldihydrolipoylprotein → 5,10-Methylenetetrahydrofolate + Ammonium + Dihydrolipolprotein  (cytosol)
   Genes: WP_005677555.1 or (WP_005675557.1 and WP_005677555.1)
Subsystem: One carbon pool by folate

1. Glucan hydrolysis by beta-1,4- and beta-1,3 glucosidase
   3 H2O + Beta-1,3/1,4-glucan (Barley, n=4, Glc beta1->3,4 Glc) → 4 D-Glucose  (cytosol)
   Genes: WP_004323717.1 or WP_005678962.1 or WP_005679392.1
2. Glucan hydrolysis by beta-1,4- and beta-1,3 glucosidase
   5 H2O + Beta-1,3/1,4-glucan (Barley, n=6, Glc beta1->3,4 Glc) → 6 D-Glucose  (cytosol)
   Genes: WP_004323717.1 or WP_005678962.1 or WP_005679392.1
Subsystem: Glucan Metabolism

1. 4-aminobutyrate/glutamate antiport
   4-Aminobutanoate [cytosol] + L-Glutamate [extracellular space] ⇌ L-Glutamate [cytosol] + 4-Aminobutanoate [extracellular space]
   Genes: WP_005675504.1
Subsystem: Putative Transporters

1. Glycogen hydrolysis by samylases
   1124 H2O + Glycogen (n=1500 repeat units) (glc alpha 1,4/6 glc) → 750 D-Glucose + 375 Maltose  (extracellular space)
   Genes: WP_005675940.1
Subsystem: Glycogen Metabolism

1. Glyoxalase I; Ni-dependent, EC 4.4.1.5
   (R)-S-Lactoylglutathione ⇌ Reduced glutathione + Methylglyoxal  (cytosol)
   Genes: WP_005678529.1
Subsystem: Calvin cycle/Pentose phosphate pathway

1. Glutathione peridoxase, EC 1.11.1.9
   2 Reduced glutathione + Hydrogen peroxide → Oxidized glutathione + 2 H2O  (cytosol)
   Genes: WP_005677121.1
Subsystem: Glutathione metabolism

1. Hydroxylamine reductase, EC 1.7.99.1
   2 H+ + NADH + Hydroxylamine → H2O + NAD+ + Ammonium  (cytosol)
   Genes: WP_005676119.1
Subsystem: Nitrite metabolism

1. Alpha N arabinofuranosidase
   3 H2O + Alpha L Arabinan → 3 L-Arabinose  (extracellular space)
   Genes: WP_032855471.1
Subsystem: Carbohydrates and related molecules

1. Laminaribiase
   H2O + Laminaribiose → 2 D-Glucose  (cytosol)
   Genes: WP_004323717.1 or WP_005679392.1
2. Laminarinase (extracellular)
   14 H2O + Laminarin (n=30 repeat units, beta -1,3 glc) → 15 Laminaribiose  (extracellular space)
   Genes: WP_005678962.1
Subsystem: Laminarine Metabolism

1. Mannose 1 phosphate guanylyltransferase, EC 2.7.7.13
   GTP + H+ + D-Mannose 1-phosphate → GDP-D-mannose + Diphosphate  (cytosol)
   Genes: WP_005678785.1 or WP_085959280.1
Subsystem: Fructose and mannose metabolism

1. 2C-methyl-D-erythritol 2,4 cyclodiphosphate dehydratase
   2-C-methyl-D-erythritol 2,4-cyclodiphosphate + NADPH → 1-hydroxy-2-methyl-2-(E)-butenyl 4-diphosphate + H2O + NADP+  (cytosol)
   Genes: WP_005675558.1
Subsystem: Terpenoid backbone biosynthesis

1. Myo Inositol 1 phosphate synthase, EC 5.5.1.4
   D-Glucose 6-phosphate → 1D-myo-Inositol 1-phosphate  (cytosol)
   Genes: WP_005678613.1
Subsystem: Inositol phosphate metabolism

1. NAPRTase, EC 2.4.2.11
   H+ + Nicotinate + 5-Phospho-alpha-D-ribose 1-diphosphate → Nicotinate D-ribonucleotide + Diphosphate  (cytosol)
   Genes: WP_005679508.1
Subsystem: Nicotinate and nicotinamide metabolism

1. Ammomnium proton dissociation
   H+ + Ammonia ⇌ Ammonium  (cytosol)
   Genes: none (spontaneous)
Subsystem: Other

1. Nucleoside-triphosphatase (ATP), EC 3.6.4.9
   ATP + H2O → ADP + H+ + Phosphate  (cytosol)
   Genes: WP_005677170.1 or WP_005677589.1 or WP_005682624.1
2. ATP maintenance requirement, EC 3.6.1.15, 3.6.1.3, 3.6.1.5
   ATP + H2O → ADP + H+ + Phosphate  (cytosol)
   Genes: none (spontaneous)
Subsystem: Biomass and maintenance functions

1. Nitrite Reductase (hydroxylamine forming)
   5 H+ + Nitrite + 2 Ferredoxin (reduced form 4:2) → H2O + 2 Ferredoxin (oxidized form 4:2) + Hydroxylamine  (cytosol)
Subsystem: Nitrate Reduction Pathway

1. PABB, EC 2.6.1.85
   Chorismate + Ammonium → 4-amino-4-deoxychorismate + H2O  (cytosol)
   Genes: WP_005675946.1
Subsystem: Folate biosynthesis

1. Phenylacetic acid transport via outer membrane porin
   Phenylacetic acid [extracellular space] ⇌ Phenylacetic acid [periplasm]
   Genes: WP_005682479.1
Subsystem: Aromatic Acid Breakdown

1. PAPSSH, EC 3.6.2.2
   H2O + 3'-Phosphoadenylyl sulfate → 2 H+ + Adenosine 3',5'-bisphosphate + Sulfate  (cytosol)
Subsystem: Sulfur metabolism

1. Polyphosphate kinase
   ATP + Diphosphate → ADP + Inorganic triphosphate  (cytosol)
   Genes: WP_005675672.1 or WP_005675932.1 or WP_005679629.1
2. Polyphosphate kinase
   ATP + Phosphate → ADP + Diphosphate  (cytosol)
   Genes: WP_005675672.1 or WP_005675932.1
Subsystem: Respiration

1. Pyridoxine oxidase, EC 1.4.3.5
   O2 + Pyridoxine → Hydrogen peroxide + Pyridoxal  (cytosol)
   Genes: WP_032855334.1
Subsystem: Vitamin B6 metabolism

1. Pyridoxal oxidase, EC 1.4.3.5
   2 Hydrogen peroxide + Pyridoxamine → 2 H2O + Ammonium + 0.5 O2 + Pyridoxal  (cytosol)
   Genes: WP_032855334.1
Subsystem: Pyridoxine Metabolism

1. SHCHCS
   Isochorismate + Succinic semialdehyde → 2-Succinyl-6-hydroxy-2,4-cyclohexadiene-1-carboxylate + Pyruvate  (cytosol)
   Genes: WP_005675701.1
Subsystem: Cofactor Metabolism

1. Serine-glyoxilate aminotransferase, EC 2.6.1.45
   Glyoxylate + L-Serine ⇌ Glycine + Hydroxypyruvate  (cytosol)
Subsystem: Glyoxylate and dicarboxylate metabolism

1. Succinyl-coA reductase (NADPH), EC 1.2.1.76
   H+ + NADPH + Succinyl-CoA ⇌ CoA + NADP+ + Succinic semialdehyde  (cytosol)
Subsystem: Oxidoreduction of electron transfer metabolites

1. Succinate:fumarate antiporter
   Succinate [cytosol] + Fumarate [extracellular space] ⇌ Fumarate [cytosol] + Succinate [extracellular space]
   Genes: WP_005675389.1
Subsystem: FUM transport

1. DTDP-4-dehydrorhamnose reductase, EC 1.1.1.133
   DTDP-L-rhamnose + NADP+ ⇌ DTDP-4-dehydro-6-deoxy-L-mannose + H+ + NADPH  (cytosol)
   Genes: WP_005678383.1
Subsystem: Lipopolysaccharide biosynthesis

1. Hydrogen peroxide reductase (thioredoxin), EC 1.11.1.16
   Hydrogen peroxide + Reduced thioredoxin → 2 H2O + Oxidized thioredoxin  (cytosol)
   Genes: (WP_004312515.1 and WP_005677459.1) or (WP_004312515.1 and WP_005677781.1) or (WP_004312515.1 and WP_005678674.1) or (WP_004312515.1 and WP_085959273.1) or (WP_005675267.1 and WP_005676691.1) or (WP_005675267.1 and WP_005677459.1)
Subsystem: Cofactor and Prosthetic Group Metabolism